iMA1267 (SBGlab/SBG_GEMs), a genome-scale metabolic model of an organism or community that the file does not name: subsystems with one or two reactions
The model file names no subsystems; reactions are grouped by the subsystem or pathway that their identifiers have in BiGG, VMH, KEGG or MetaCyc, so a group may be only a fragment of its pathway.

Benzoate degradation
- CoA + 3 Oxoadipyl CoA -> Acetyl CoA + Succinyl CoA in the cytosol. 3 oxoadipyl CoA thiolase (EC 2.3.1.16, 2.3.1.174), encoded by ORM48928.1.

Alternate Carbon and Nitrogen source, Hydroxy proline metabolism
- trans 4 Hydroxy L proline <-> cis 4 Hydroxy D proline in the cytosol. 4 hydroxyproline epimerase, encoded by ORM48870.1.
- cis 4 Hydroxy D proline + 2 Ferricytochrome c -> 1 pyrroline 4 hydroxy 2 carboxylate + 2 Ferrocytochrome c + H in the cytosol. cis 4 hydroxy D proline oxidase, encoded by ORM48871.1.

Aromatic Compounds Degradation, Toluene Pathway
- 2 Hydroxymuconate <-> 4 oxalocrotonate in the cytosol. 4 oxalocrotonate tautomerase (EC 5.3.2.6), encoded by ORM45958.1.
- 2 Hydroxy 5 methyl cis cis muconate <-> 2 oxo 5 methyl cis muconate in the cytosol. 4 oxalocrotonate tautomerase pXylene (EC 5.3.2.6), encoded by ORM45958.1.

Methionine and cysteine metabolism
- S Adenosyl L homocysteine + H2O <-> Adenosine + L Homocysteine in the cytosol. adenosylhomocysteinase, encoded by ORM47690.1.

Redox Metabolism
- Formaldehyde + H2O + NAD+ -> Formate + 2 H + Nicotinamide adenine dinucleotide reduced in the cytosol. aldehyde dehydrogenase formaldehyde NAD (EC 1.2.1.46), encoded by ORM47762.1.

Tryptophan metabolism
- H2O + Indole 3 acetaldehyde + NAD+ -> 2 H + Indole 3 acetate + Nicotinamide adenine dinucleotide reduced in the cytosol. aldehyde dehydrogenase indole 3 acetaldehyde NAD (EC 1.2.1.3), encoded by ORM47196.1 or ORM49342.1.

Alternate Carbon and Nitrogen source, Nucleotide Metabolism
- R Allantoin <-> Allantoin in the cytosol. allantoin racemase, encoded by ORM50048.1.
- 3 Ureidoisobutyrate + H2O + 2 H -> L 3 Amino isobutanoate + CO2 + Ammonium in the cytosol. beta ureidopropionase, encoded by ORM45856.1 or ORM45366.1.

Other Amino Acid Metabolism
- acetamide + H2O -> Acetate + Ammonium in the cytosol. amidase (EC 3.5.1.4), encoded by ORM46368.1.
- Choline + NAD+ -> Betaine aldehyde + H + Nicotinamide adenine dinucleotide reduced in the cytosol. choline dehydrogenase (EC 1.1.1, 1.1.1.1), encoded by ORM47721.1.

beta-Alanine metabolism
- L Carnosine + H2O -> beta Alanine + L Histidine in the cytosol. Nalpha beta alanyl L histidine hydrolase IR, encoded by ORM44546.1 or ORM45639.1.
- beta Alanine + Pyruvate <-> L Alanine + Malonate semialdehyde in the cytosol. B alanine pyruvate aminotransferase (EC 2.6.1.18), encoded by ORM48721.1.

Biotin metabolism
- ATP + Biotin + H -> Biotinyl 5 AMP + Diphosphate in the cytosol. biotin acetyl CoA carboxylase ligase (EC 6.2.1.11, 6.3.4.10, 6.3.4.11), encoded by ORM47101.1.

Cell Envelope Biosynthesis, Cellulose Metabolism
- cellobiose + H2O -> 2 D Glucose in the periplasm. beta glucosidase periplasmic, encoded by ORM48900.1.

ROS Detoxification
- 2 Hydrogen peroxide -> 2 H2O + O2 in the cytosol. catalase (EC 1.11.1.21, 1.11.1.6), encoded by ORM48139.1 or ORM45929.1.
- 2 H + 2 Superoxide anion -> Hydrogen peroxide + O2 in the cytosol. superoxide dismutase (EC 1.15.1.1), encoded by ORM46525.1 or ORM49319.1.

Sulfite metabolism
- Hydrogen cyanide + Thiosulfate -> H + Sulfite + Thiocyanate in the cytosol. Cyanide sulfurtransferase (EC 2.8.1.1), encoded by ORM47824.1 or ORM48693.1 or ORM47629.1.

Alternate Carbon and Nitrogen source, Ectoine Metabolism
- L 2 4 Diaminobutanoate + 2 Oxoglutarate + H <-> L Aspartate 4 semialdehyde + L Glutamate in the cytosol. DABA aminotransferase, encoded by ORM44352.1 or ORM47045.1.

Pyrimidine metabolism
- CTP + H2O + H -> Ammonium + UTP in the cytosol. dCTP deaminase (EC 3.5.4.13), encoded by ORM48983.1.

Folate biosynthesis
- 2 Amino 4 hydroxy 6 hydroxymethyl 7 8 dihydropteridine + 4 Aminobenzoate -> Dihydropteroate + H2O in the cytosol. dihydropteroate synthase, encoded by ORM49401.1.

Formaldehyde Metabolism
- 2 Formaldehyde + H2O <-> Formate + H + Methanol in the cytosol. formaldehyde dismutase, encoded by ORM47762.1.

Methane metabolism
- Formate + NAD+ -> CO2 + Nicotinamide adenine dinucleotide reduced in the cytosol. formate dehydrogenase (EC 1.2.1.2), encoded by ORM45457.1 and ORM45458.1 and ORM45459.1 and ORM45460.1.

Glycogen and sucrose metabolism
- 4 ADPglucose -> 4 ADP + glycogen 4 units linear glucan + 4 H in the cytosol. glycogen synthase ADPGlc 4 units, encoded by ORM44929.1.

Glycerolipid metabolism
- D Glyceraldehyde + H2O + NAD+ <-> R Glycerate + 2 H + Nicotinamide adenine dinucleotide reduced in the cytosol. D Glyceraldehyde dehydrogenase (EC 1.2.1.3), encoded by ORM47196.1 or ORM49342.1.

Glyoxylate and dicarboxylate metabolism
- Glycolate + O2 -> Glyoxylate + Hydrogen peroxide in the cytosol. Glycolate oxidase (EC 1.1.3.15), encoded by ORM49696.1 and ORM49697.1 and ORM49698.1.

Thiamine metabolism
- Glycine + H2O + O2 -> Glyoxylate + Hydrogen peroxide + Ammonium in the cytosol. glycine oxidase, encoded by ORM47337.1.

Purine metabolism
- Guanosine + H2O -> Guanine + D Ribose in the cytosol. gnnuc (EC 3.2.2.1, 3.2.2.8), encoded by ORM49858.1.

Glutathione metabolism
- 2 Reduced glutathione + Hydrogen peroxide -> Oxidized glutathione + 2 H2O in the cytosol. glutathione peridoxase (EC 1.11.1.9), encoded by ORM46992.1 or ORM46822.1 or ORM49289.1.

Fatty acid oxidation
- Hexadecenoyl CoA n C161CoA -> trans Hexadec 2 enoyl CoA in the cytosol. hexadecenoyl coa cis trans isomerization, encoded by ORM49957.1.

Terpenoid backbone biosynthesis
- Hydroxymethylglutaryl CoA -> Acetoacetate + Acetyl CoA in the cytosol. hydroxymethylglutaryl CoA lyase (EC 4.1.3.4), encoded by ORM46078.1.

Heme Degradation
- 5 H + 3 Nicotinamide adenine dinucleotide phosphate reduced + 3 O2 + Protoheme -> Biliverdin + Carbon monoxide + Fe2 + 3 H2O + 3 NADP+ in the cytosol. Heme oxygenase 1 (EC 1.14.99.3), encoded by ORM46632.1.

Amino acids and related molecules
- H2O + L Isoleucine + NAD+ <-> S 3 Methyl 2 oxopentanoate + H + Nicotinamide adenine dinucleotide reduced + Ammonium in the cytosol. Valine dehydrogenase (EC 1.4.1.20, 1.4.1.9), encoded by ORM49260.1.

Alternate Carbon
- D Mannose <-> D Glucose in the cytosol. Manose epimerase, encoded by ORM46642.1.

Nucleotide Metabolism
- 5 Methylcytosine + H2O + H -> Ammonium + Thymine in the cytosol. 5 Methylcytosine aminohydrolase (EC 3.5.4.1), encoded by ORM46001.1.

Inositol Metabolism
- CoA + Malonate semialdehyde + NAD+ -> Acetyl CoA + CO2 + Nicotinamide adenine dinucleotide reduced in the cytosol. methylmalonate semialdehyde dehydrogenase malonic semialdehyde (EC 1.2.1, 1.2.1.18, 1.2.1.27), encoded by ORM48720.1.
- D-2,3-Diketo 4-deoxy-epi-inositol + H2O -> 5-deoxy-D-glucuronate + H in the cytosol. 3D-(3,5/4)-trihydroxycyclohexane-1,2-dione acylhydrolase (decyclizing), encoded by ECED1_0314.

Propanoate metabolism
- CoA + S Methylmalonate semialdehyde + NAD+ -> CO2 + Nicotinamide adenine dinucleotide reduced + Propanoyl CoA in the cytosol. S Methylmalonate semialdehydeNAD oxidoreductase CoA propanoylating (EC 1.2.1.27), encoded by ORM49472.1.
- ATP + CoA + Propionate n C30 -> AMP + Propanoyl CoA + Diphosphate in the cytosol. Acetyl-CoA synthase (propionate) (EC 6.2.1.17), encoded by ORM462727_._1.

Aromatic Compounds Degradation, Nicotinic acid pathway
- Nicotinate + 0.5 O2 -> 6 Hydroxynicotinate in the cytosol. Nicotinic acid 6 Hydroxylase, encoded by ORM45974.1 and ORM45973.1.

Biomass and maintenance functions
- ATP + H2O -> ADP + H + Phosphate in the cytosol. nucleoside triphosphatase ATP (EC 3.6.1.15, 3.6.1.3, 3.6.1.5), encoded by ORM48689.1.
- ATP + H2O -> ADP + H + Phosphate in the cytosol. ATP maintenance requirement (EC 3.6.1.15, 3.6.1.3, 3.6.1.5), no gene assigned.

Central Metabolism
- Acetoacetate + Succinyl CoA -> Acetoacetyl CoA + Succinate in the cytosol. 3 oxoacid CoA transferase Succinyl CoA acetoacetate (EC 2.8.3.5), encoded by ORM49633.1 and ORM49634.1.

Cofactor biosynthesis: Vitamin B12
- H + Precorrin 8 -> Hydrogenobyrinate in the cytosol. precorrin 8X methylmutase (EC 5.4.99.61), encoded by ORM48597.1.
- S Adenosyl L methionine + H2O + Precorrin 5 -> Acetate + S Adenosyl L homocysteine + H + Precorrin 6A in the cytosol. Precorrin 5 Precorrin 6X (EC 2.1.1.152), encoded by ORM49707.1.

Gluconeogenesis
- H + Lipoamide + Pyruvate -> S Acetyldihydrolipoamide + CO2 in the cytosol. pyruvate dehydrogenase lipoamide (EC 1.2.4.1), encoded by ORM48165.1.
- S Acetyldihydrolipoamide + CoA <-> Acetyl CoA + Dihydrolipoamide in the cytosol. pyruvate dehydrogenase dihydrolipoamide reversible (EC 2.3.1.12, 2.3.1.168), encoded by ORM48166.1.

Aromatic Compounds Degradation, Homogentisate pathway
- O2 + L Phenylalanine + Tetrahydromonapterin -> Dihydromonapterin + H2O + L Tyrosine in the cytosol. L Phenylalanine tetrahydrobiopterinoxygen oxidoreductase Tetrahydromonapterin, encoded by ORM50291.1 and ORM50292.1.

Respiration
- ATP + Diphosphate <-> ADP + Inorganic triphosphate in the cytosol. polyphosphate kinase, encoded by ORM47524.1.
- ATP + Phosphate <-> ADP + Diphosphate in the cytosol. polyphosphate kinase, encoded by ORM47524.1.

Inorganic polyphosphates metabolism
- 47 GDP + Polyphosphate 50 -> 47 GTP + Inorganic triphosphate in the cytosol. polyphosphate utilization GDP dependent, encoded by ORM47524.1.
- 47 ATP + Inorganic triphosphate <-> 47 ADP + Polyphosphate 50 in the cytosol. polyphosphate kinase PolyP synthesis, encoded by ORM47524.1.

Purine synthesis
- ATP + Glycine + 5 Phospho beta D ribosylamine -> ADP + N1 5 Phospho D ribosyl glycinamide + H + Phosphate in the cytosol. phosphoribosylglycinamide synthetase, encoded by ORM48591.1.

Nucleotides
- ATP + H + Sulfate -> Adenosine 5 phosphosulfate + Diphosphate in the cytosol. sulfate adenylyltransferase (EC 2.7.7.4), encoded by ORM49294.1 and ORM49293.1.

Cofactor and Prosthetic Group Metabolism
- Hydrogen peroxide + Reduced thioredoxin -> 2 H2O + Oxidized thioredoxin in the cytosol. hydrogen peroxide reductase thioredoxin (EC 1.11.1.15, 1.11.1.16), no gene assigned.

Aromatic Compound degradation
- 4 Hydroxybenzaldehyde + H2O + NAD+ -> 4 Hydroxybenzoate + 2 H + Nicotinamide adenine dinucleotide reduced in the cytosol. vanillinNAD oxidoreductase 4hbald (EC 1.2.1.28, 1.2.1.64), encoded by ORM45503.1.

Urea cycle/amino group metabolism
- L Arginine + H2O -> Ornithine + Urea in the cytosol. Arginase (EC 3.5.3.1), encoded by ORM46756.1 or ORM46471.1.

Cofactor and Prosthetic Group Biosynthesis, Thiamine Metabolism
- 4 Hydroxy benzyl alcohol + NAD+ <-> 4 Hydroxybenzaldehyde + H + Nicotinamide adenine dinucleotide reduced in the cytosol. 4 hydroxy benzyl alcohol dehydrogenase, no gene assigned.